# Peptidoglycan biosynthesis - Acetobacter pasteurianus 386B
KEGG pathway apk00550
Organism: Acetobacter pasteurianus 386B (Prokaryotes > Bacteria > Alphaproteobacteria > Acetobacter)
The steps and any description are KEGG's general ones. This genome's genes are matched to them by orthology.
Class: Metabolism > Glycan biosynthesis and metabolism

Reactions
* UDP-N-acetyl-alpha-D-glucosamine => UDP-N-acetyl-3-(1-carboxyvinyl)-D-glucosamine. Phosphoenolpyruvate + UDP-N-acetyl-alpha-D-glucosamine <=> UDP-N-acetyl-3-(1-carboxyvinyl)-D-glucosamine + Orthophosphate (R00660, EC 2.5.1.7). Catalysed by UDP-N-acetylglucosamine 1-carboxyvinyltransferase: murA (APA386B_1871).
* UDP-N-acetyl-3-(1-carboxyvinyl)-D-glucosamine => UDP-N-acetylmuramate. UDP-N-acetylmuramate + NAD+ <=> UDP-N-acetyl-3-(1-carboxyvinyl)-D-glucosamine + NADH + H+ (R03191, EC 1.3.1.98). Catalysed by UDP-N-acetylmuramate dehydrogenase: murB (APA386B_805).
* UDP-N-acetylmuramoyl-L-alanine => UDP-N-acetylmuramoyl-L-alanyl-D-glutamate. ATP + UDP-N-acetylmuramoyl-L-alanine + D-Glutamate <=> ADP + Orthophosphate + UDP-N-acetylmuramoyl-L-alanyl-D-glutamate (R02783, EC 6.3.2.9). Catalysed by UDP-N-acetylmuramoylalanine--D-glutamate ligase: murD (APA386B_802).
* UDP-N-acetylmuramoyl-L-alanyl-gamma-D-glutamyl-L-lysine + D-Alanyl-D-alanine => UDPMurNAc(oyl-L-Ala-D-gamma-Glu-L-Lys-D-Ala-D-Ala). ATP + UDP-N-acetylmuramoyl-L-alanyl-gamma-D-glutamyl-L-lysine + D-Alanyl-D-alanine <=> ADP + Orthophosphate + UDPMurNAc(oyl-L-Ala-D-gamma-Glu-L-Lys-D-Ala-D-Ala) (R04573, EC 6.3.2.10). Catalysed by UDP-N-acetylmuramoyl-tripeptide--D-alanyl-D-alanine ligase: murF (APA386B_800).
* UDPMurNAc(oyl-L-Ala-D-gamma-Glu-L-Lys-D-Ala-D-Ala) + di-trans,poly-cis-Undecaprenyl phosphate => MurAc(oyl-L-Ala-D-gamma-Glu-L-Lys-D-Ala-D-Ala)-diphospho-undecaprenol. UDPMurNAc(oyl-L-Ala-D-gamma-Glu-L-Lys-D-Ala-D-Ala) + di-trans,poly-cis-Undecaprenyl phosphate <=> UMP + MurAc(oyl-L-Ala-D-gamma-Glu-L-Lys-D-Ala-D-Ala)-diphospho-undecaprenol (R05629, EC 2.7.8.13). Catalysed by phospho-N-acetylmuramoyl-pentapeptide-transferase: mraY (APA386B_801).
* MurAc(oyl-L-Ala-D-gamma-Glu-L-Lys-D-Ala-D-Ala)-diphospho-undecaprenol => Undecaprenyl-diphospho-N-acetylmuramoyl-(N-acetylglucosamine)-L-alanyl-gamma-D-glutamyl-L-lysyl-D-alanyl-D-alanine. MurAc(oyl-L-Ala-D-gamma-Glu-L-Lys-D-Ala-D-Ala)-diphospho-undecaprenol + UDP-N-acetyl-alpha-D-glucosamine <=> Undecaprenyl-diphospho-N-acetylmuramoyl-(N-acetylglucosamine)-L-alanyl-gamma-D-glutamyl-L-lysyl-D-alanyl-D-alanine + UDP (R05662, EC 2.4.1.227). Catalysed by UDP-N-acetylglucosamine--N-acetylmuramyl-(pentapeptide) pyrophosphoryl-undecaprenol N-acetylglucosamine transferase: murG (APA386B_804).
* UDP-N-acetylmuramoyl-L-alanyl-D-glutamate => UDP-N-acetylmuramoyl-L-alanyl-gamma-D-glutamyl-meso-2,6-diaminopimelate. ATP + UDP-N-acetylmuramoyl-L-alanyl-D-glutamate + meso-2,6-Diaminoheptanedioate <=> ADP + Orthophosphate + UDP-N-acetylmuramoyl-L-alanyl-gamma-D-glutamyl-meso-2,6-diaminopimelate (R02788, EC 6.3.2.13). Catalysed by UDP-N-acetylmuramoyl-L-alanyl-D-glutamate--2,6-diaminopimelate ligase: murE (APA386B_799).
* UDP-N-acetylmuramoyl-L-alanyl-gamma-D-glutamyl-meso-2,6-diaminopimelate + D-Alanyl-D-alanine => UDP-N-acetylmuramoyl-L-alanyl-D-glutamyl-6-carboxy-L-lysyl-D-alanyl-D-alanine. ATP + UDP-N-acetylmuramoyl-L-alanyl-gamma-D-glutamyl-meso-2,6-diaminopimelate + D-Alanyl-D-alanine <=> ADP + Orthophosphate + UDP-N-acetylmuramoyl-L-alanyl-D-glutamyl-6-carboxy-L-lysyl-D-alanyl-D-alanine (R04617, EC 6.3.2.10). Catalysed by UDP-N-acetylmuramoyl-tripeptide--D-alanyl-D-alanine ligase: murF.
* UDP-N-acetylmuramoyl-L-alanyl-D-glutamyl-6-carboxy-L-lysyl-D-alanyl-D-alanine + di-trans,poly-cis-Undecaprenyl phosphate => Undecaprenyl-diphospho-N-acetylmuramoyl-L-alanyl-D-glutamyl-meso-2,6-diaminopimeloyl-D-alanyl-D-alanine. UDP-N-acetylmuramoyl-L-alanyl-D-glutamyl-6-carboxy-L-lysyl-D-alanyl-D-alanine + di-trans,poly-cis-Undecaprenyl phosphate <=> UMP + Undecaprenyl-diphospho-N-acetylmuramoyl-L-alanyl-D-glutamyl-meso-2,6-diaminopimeloyl-D-alanyl-D-alanine (R05630, EC 2.7.8.13). Catalysed by phospho-N-acetylmuramoyl-pentapeptide-transferase: mraY.
* Undecaprenyl-diphospho-N-acetylmuramoyl-L-alanyl-D-glutamyl-meso-2,6-diaminopimeloyl-D-alanyl-D-alanine => Undecaprenyl-diphospho-N-acetylmuramoyl-(N-acetylglucosamine)-L-alanyl-D-glutamyl-meso-2,6-diaminopimeloyl-D-alanyl-D-alanine. Undecaprenyl-diphospho-N-acetylmuramoyl-L-alanyl-D-glutamyl-meso-2,6-diaminopimeloyl-D-alanyl-D-alanine + UDP-N-acetyl-alpha-D-glucosamine <=> Undecaprenyl-diphospho-N-acetylmuramoyl-(N-acetylglucosamine)-L-alanyl-D-glutamyl-meso-2,6-diaminopimeloyl-D-alanyl-D-alanine + UDP (R05032, EC 2.4.1.227). Catalysed by UDP-N-acetylglucosamine--N-acetylmuramyl-(pentapeptide) pyrophosphoryl-undecaprenol N-acetylglucosamine transferase: murG.
* UDP-N-acetyl-3-(1-carboxyvinyl)-D-glucosamine => UDP-N-acetylmuramate. UDP-N-acetylmuramate + NADP+ <=> UDP-N-acetyl-3-(1-carboxyvinyl)-D-glucosamine + NADPH + H+ (R03192, EC 1.3.1.98). Catalysed by UDP-N-acetylmuramate dehydrogenase: murB.
* D-Alanine <=> D-Alanyl-D-alanine. ATP + 2 D-Alanine <=> ADP + Orthophosphate + D-Alanyl-D-alanine (R01150, EC 6.3.2.4). Catalysed by D-alanine-D-alanine ligase: ddl (APA386B_806).
* trans,trans-Farnesyl diphosphate => di-trans,poly-cis-Undecaprenyl diphosphate. trans,trans-Farnesyl diphosphate + 8 Isopentenyl diphosphate <=> di-trans,poly-cis-Undecaprenyl diphosphate + 8 Diphosphate (R06447, EC 2.5.1.31). Catalysed by undecaprenyl diphosphate synthase: uppS (APA386B_2153).
* di-trans,poly-cis-Undecaprenyl diphosphate => di-trans,poly-cis-Undecaprenyl phosphate. di-trans,poly-cis-Undecaprenyl diphosphate + H2O <=> di-trans,poly-cis-Undecaprenyl phosphate + Orthophosphate (R05627, EC 3.6.1.27). Catalysed by undecaprenyl-diphosphatase: uppP (APA386B_2658).

Other genes on the map
* mrcA (APA386B_1551): penicillin-binding protein 1A [K05366; EC 2.4.99.28, 3.4.16.4]
* mrdA (APA386B_1560): penicillin-binding protein 2 [K05515; EC 3.4.16.4]
* ftsI (APA386B_798): peptidoglycan glycosyltransferase [K03587; EC 3.4.16.4]
* dacA (APA386B_2664): D-alanyl-D-alanine carboxypeptidase [K07258; EC 3.4.16.4]
